glycogen biosynthesis III (from alpha-maltose 1-phosphate) in an organism or community that the file does not name
Subsystem of F_prausnitzii_A2165 (cumbof/muODE), a genome-scale metabolic model of an organism or community that the file does not name. It holds 7 reactions and 4 genes.

1. alpha-D-Glucose 1-phosphate 1,6-phosphomutase (rxn00704_c0), EC 5.4.2.2
   Glucose-1-phosphate <=> D-glucose-6-phosphate  (cytosol)
   Genes: CP022479_1_766
   KEGG R08639; MetaNetX MNXR102548

2. D-Ribose 1,5-phosphomutase (rxn00778_c0), EC 5.4.2.7
   Ribose 1-phosphate <=> ribose-5-phosphate  (cytosol)
   Genes: CP022479_1_2535 or CP022479_1_766
   MetaNetX MNXR106810

3. alpha-D-Hexose 1-phosphate 1,6-phosphomutase (rxn02379_c0), EC 5.4.2.2
   alpha-D-Hexose 1-phosphate <=> alpha-D-Hexose 6-phosphate  (cytosol)
   Genes: CP022479_1_766
   KEGG R03319; MetaNetX MNXR108091

4. 1,4-alpha-glucan branching enzyme (glycogen -> bglycogen) (rxn08605_c0), EC 2.4.1.18
   branching glycogen => Glycogen  (cytosol)
   Genes: CP022479_1_1511 or CP022479_1_885

5. 1,4-alpha-glucan branching enzyme (rxn09399_c0), EC 2.4.1.18
   Amylose <=> Glycogen  (cytosol)
   Genes: CP022479_1_1511 or CP022479_1_885

6. alpha-D-glucose 1,6-phosphomutase (rxn12204_c0), EC 5.4.2.2
   Glucose-1-phosphate <=> beta-D-Glucose 6-phosphate  (cytosol)
   Genes: CP022479_1_766

7. D-Ribose 1,5-phosphomutase (rxn15115_c0), EC 5.4.2.7
   Ribose 1-phosphate <=> alpha-D-Ribose 5-phosphate  (cytosol)
   Genes: CP022479_1_2535 or CP022479_1_766

Genes: CP022479_1_766, CP022479_1_2535, CP022479_1_1511, CP022479_1_885